SRR9275018.asm1 (Gibbons-Lab/2021_microbiome_course_data): Methylglyoxal Metabolism
Organism: an organism or community that the file does not name
4 reactions and 9 genes.
The model file names no subsystems; reactions are grouped by the subsystem or pathway that their identifiers have in BiGG, VMH, KEGG or MetaCyc, so a group may be only a fragment of its pathway.

reaction | equation | compartment | EC | gene rule | PMID
Methylglyoxal synthase | Dihydroxyacetone phosphate → Methylglyoxal + Phosphate | cytosol | 4.2.3.3 | k141_64_14 (can also be spontaneous) | -
Aldose reductase (methylglyoxal) | H+ + Methylglyoxal + NADPH → Acetol cytosol + NADP+ | cytosol | 1.1.1.- | k141_18_161 or k141_24_27 or k141_24_60 or k141_39_153 or k141_41_192 or k141_41_194 or k141_51_52 | -
D-Lactaldehyde:NAD+ 1-oxidoreductase | H+ + Methylglyoxal + NADH → D-Lactaldehyde + NAD+ | cytosol | 1.1.1.78, 1.1.1.79 | k141_18_161 or k141_39_153 | -
Lacaldehyde reductase (R-propane-1,2-diol forming) | H+ + D-Lactaldehyde + NADH ⇌ (R)-Propane-1,2-diol + NAD+ | cytosol | 1.1.1.77 | k141_18_161 or k141_51_26 | -

Genes: k141_18_161, k141_24_27, k141_24_60, k141_39_153, k141_41_192, k141_41_194, k141_51_52, k141_51_26, k141_64_14